NAD metabolism in Staphylococcus aureus M0687
Subsystem of AGORA2 Staphylococcus aureus M0687, a genome-scale metabolic model of Staphylococcus aureus M0687, version 2.01. It holds 10 reactions and 8 genes.

reaction | equation | compartment | EC | gene rule | PMID
NADK: NAD Kinase | ATP + Nicotinamide adenine dinucleotide -> ADP + proton + Nicotinamide adenine dinucleotide phosphate | cytosol | 2.7.1.23 | U37_RS07480 | -
NADK2: NAD kinase (dTTP) | dTTP + Nicotinamide adenine dinucleotide -> dTDP + proton + Nicotinamide adenine dinucleotide phosphate | cytosol | 2.7.1.23 | U37_RS07480 | -
PNP: Purine-Nucleoside Phosphorylase | hydrogenphosphate + N-Ribosylnicotinamide <-> proton + Nicotinamide + alpha-D-Ribose 1-phosphate | cytosol | 2.4.2.-, 2.4.2.1 | U37_RS13710 or U37_RS17115 | -
NNAM: nicotinamidase | Water + Nicotinamide -> Nicotinate + Ammonium | cytosol | 3.5.1.19 | U37_RS12725 | -
NAPRT: NAPRTase | proton + Nicotinate + 5-Phospho-alpha-D-ribose 1-diphosphate -> Nicotinate D-ribonucleotide + Diphosphate | cytosol | 2.4.2.11 | U37_RS12700 | -
NNATr: Nicotinate-Nucleotide Adenylyltransferase | ATP + proton + Nicotinate D-ribonucleotide -> Deamino-NAD+ + Diphosphate | cytosol | 2.7.7.1, 2.7.7.18 | 1158692.3.1374_4.peg | -
NADS1: NAD synthase (nh3) | ATP + Deamino-NAD+ + Ammonium -> AMP + proton + Nicotinamide adenine dinucleotide + Diphosphate | cytosol | 6.3.1.5, 6.3.5.1 | 1158692.3.1687.peg | -
NNDMBRT: Nicotinate-nucleotide dimethylbenzimidazole phosphoribosyltransferase | 5,6-Dimethylbenzimidazole + Nicotinate D-ribonucleotide -> N1-(5-Phospho-alpha-D-ribosyl)-5,6-dimethylbenzimidazole + proton + Nicotinate | cytosol | 2.4.2.21 | - | -
NP1_r: nucleotide phosphatase | proton + Nicotinate + alpha-D-Ribose 1-phosphate <-> Nicotinate D-ribonucleoside + hydrogenphosphate | cytosol | 2.4.2.1 | U37_RS17115 or U37_RS13710 | -
NT5C: Nicotinate D-Ribonucleotide Phosphohydrolase | Water + Nicotinate D-ribonucleotide -> Nicotinate D-ribonucleoside + hydrogenphosphate | cytosol | 3.1.3.-, 3.1.3.5 | U37_RS16650 | -